One subsystem of iSFxv_1172 (pascalaldo/bigg_models_data), a genome-scale metabolic model of an organism or community that the file does not name: 4 reactions and 3 genes.

1. glyoxalate carboligase, EC 4.1.1.47
   2 Glyoxylate + H+ => 2-Hydroxy-3-oxopropanoate + CO2  (cytosol)
   Genes: SFxv_0492

2. Glycolate dehydrogenase (NAD), EC 1.1.1.26, 1.1.1.29, 1.1.1.79
   H+ + Glyoxylate + NADH => Glycolate + NAD+  (cytosol)
   Genes: SFxv_3911

3. Glycolate dehydrogenase (NADP), EC 1.1.1.79
   H+ + Glyoxylate + NADPH => NADP+ + Glycolate  (cytosol)
   Genes: SFxv_3911

4. glycerate kinase, EC 2.7.1.31
   (R)-Glycerate + ATP => H+ + ADP + 3-Phospho-D-glycerate  (cytosol)
   Genes: SFxv_3471

Subsystem: Glyoxylate Metabolism